One subsystem of Path2Models BMID000000141548, a genome-scale metabolic model of Mycobacterium smegmatis (strain ATCC 700084 / mc(2)155): 33 reactions and 78 genes.
The model assigns no subsystems; reactions are grouped by the KEGG pathway of their KEGG reaction, so a group may be only a fragment of its pathway. Arrows are two-way because the pipeline did not curate directions.

1. succinyl-CoA:acetoacetate CoA-transferase, EC 2.8.3.5
   acetoacetate + succinyl-CoA(5-) <=> acetoacetyl-CoA(4-) + succinate(2-)  (intracellular)
   Genes: MSMEG_1898 or MSMEG_1899

2. Acetyl-CoA:acetyl-CoA C-acetyltransferase, EC 2.3.1.16, 2.3.1.9
   CoA + acetoacetyl-CoA(4-) <=> 2 acetyl-CoA(4-)  (intracellular)
   Genes: MSMEG_0373 or MSMEG_2224 or MSMEG_3608 or MSMEG_4920 or MSMEG_5273 or MSMEG_5608 or MSMEG_5721 or MSMEG_5923 or MSMEG_5996 or MSMEG_6008

3. (S)-3-hydroxy-3-methylglutaryl-CoA acetoacetate-lyase (acetyl-CoA-forming), EC 4.1.3.4
   acetoacetate + acetyl-CoA(4-) <=> (3S)-3-hydroxy-3-methylglutaryl-CoA(5-)  (intracellular)
   Genes: MSMEG_2024 or MSMEG_2072

4. acetyl-CoA:propanoyl-CoA 2-C-acetyltransferase, EC 2.3.1.16, 2.3.1.9
   CoA + 2-methylacetoacetyl-CoA(4-) <=> acetyl-CoA(4-) + propionyl-CoA(4-)  (intracellular)
   Genes: MSMEG_3012 or MSMEG_4833 or MSMEG_5199

5. Propanoyl-CoA:carbon-dioxide ligase (ADP-forming), EC 6.4.1.3
   H(+) + (S)-methylmalonyl-CoA(5-) + ADP + phosphate <=> ATP + bicarbonate + propionyl-CoA(4-)  (intracellular)
   Genes: MSMEG_1813

6. 3-Methylcrotonoyl-CoA:carbon-dioxide ligase (ADP-forming), EC 6.4.1.4
   H(+) + ADP + phosphate + 3-methylglutaconyl-CoA <=> ATP + 3-methylbut-2-enoyl-CoA + bicarbonate  (intracellular)
   Genes: MSMEG_4717

7. 3-Hydroxyisopentyl-CoA hydro-lyase, EC 4.2.1.17
   H2O + 3-methylbut-2-enoyl-CoA <=> 3-hydroxyisovaleryl-CoA  (intracellular)
   Genes: MSMEG_1048 or MSMEG_1331 or MSMEG_1388 or MSMEG_1390 or MSMEG_2227 or MSMEG_2328 or MSMEG_2641 or MSMEG_3139 or MSMEG_4709 or MSMEG_5185 or MSMEG_5276 or MSMEG_5277 or MSMEG_5495 or MSMEG_5639 or MSMEG_5720 or MSMEG_5886 or MSMEG_5915 or MSMEG_6001 or MSMEG_6353

8. 3-methylbutanoyl-CoA:(acceptor) 2,3-oxidoreductase, EC 1.3.8.4, 1.3.8.7, 1.3.99.10, 1.3.99.3
   H(+) + isovaleryl-CoA + FAD <=> H(+) + FADH2 + 3-methylbut-2-enoyl-CoA  (intracellular)
   Genes: MSMEG_0102 or MSMEG_2080 or MSMEG_4826 or MSMEG_4832 or MSMEG_5491

9. (S)-Methylmalonate semialdehyde:NAD+ oxidoreductase (CoA-propanoylating), EC 1.2.1.27
   CoA + NAD(+) + (S)-methylmalonate semialdehyde <=> NADH(2-) + CO(2) + propionyl-CoA(4-)  (intracellular)
   Genes: MSMEG_1498 or MSMEG_2449

10. R07603, EC 1.2.4.4
   2 H(+) + (S)-3-methyl-2-oxovalerate + Thiamine diphosphate <=> CO(2) + 2-Methyl-1-hydroxybutyl-TPP  (intracellular)
   Genes: MSMEG_2467 or MSMEG_0903 or MSMEG_1735 or MSMEG_4023

11. R07604, EC 1.2.4.4
   H(+) + [Dihydrolipoyllysine-residue (2-methylpropanoyl)transferase] S-(2-methylbutanoyl)dihydrolipoyllysine + Thiamine diphosphate <=> 2-Methyl-1-hydroxybutyl-TPP + Enzyme N6-(lipoyl)lysine  (intracellular)
   Genes: MSMEG_2467 or MSMEG_0903 or MSMEG_1735 or MSMEG_4023

12. enzyme N6-(dihydrolipoyl)lysine:NAD+ oxidoreductase, EC 1.8.1.4
   H(+) + NADH(2-) + Enzyme N6-(lipoyl)lysine <=> dihydrolipoylprotein + NAD(+)  (intracellular)
   Genes: MSMEG_0903 or MSMEG_1735 or MSMEG_4023 or MSMEG_4283 or MSMEG_4645 or MSMEG_4646 or MSMEG_2467 or MSMEG_2471 or MSMEG_4323 or MSMEG_4710 or MSMEG_4711 or MSMEG_4712

13. (S)-2-methylbutanoyl-CoA:enzyme N6-(dihydrolipoyl)lysine S-(2-methylbutanoyl)transferase, EC 2.3.1.168
   dihydrolipoylprotein + 2-methylbutanoyl-CoA <=> CoA + [Dihydrolipoyllysine-residue (2-methylpropanoyl)transferase] S-(2-methylbutanoyl)dihydrolipoyllysine  (intracellular)
   Genes: MSMEG_0903 or MSMEG_1735 or MSMEG_2467 or MSMEG_4023

14. 3-Hydroxy-2-methylpropanoate:NAD+ oxidoreductase, EC 1.1.1.31, 1.1.1.35
   3-hydroxy-2-isobutyrate + NAD(+) <=> H(+) + NADH(2-) + (S)-methylmalonate semialdehyde  (intracellular)
   Genes: MSMEG_5720 or MSMEG_1496

15. (S)-Methylmalonate semialdehyde:NAD+ oxidoreductase, EC 1.2.1.3
   H2O + NAD(+) + (S)-methylmalonate semialdehyde <=> 2 H(+) + NADH(2-) + methylmalonate(2-)  (intracellular)
   Genes: MSMEG_0455 or MSMEG_0900 or MSMEG_1158 or MSMEG_1461 or MSMEG_1543 or MSMEG_1762 or MSMEG_2597 or MSMEG_5859 or MSMEG_6297 or MSMEG_6687

16. (2S,3S)-3-hydroxy-2-methylbutanoyl-CoA:NAD+ oxidoreductase, EC 1.1.1.178, 1.1.1.35
   H(+) + NADH(2-) + 2-methylacetoacetyl-CoA(4-) <=> (2S,3S)-3-hydroxy-2-methylbutanoyl-CoA(4-) + NAD(+)  (intracellular)
   Genes: MSMEG_5720

17. (2S,3S)-3-Hydroxy-2-methylbutanoyl-CoA hydro-liase, EC 4.2.1.17
   H2O + 2-methylbut-2-enoyl-CoA <=> (2S,3S)-3-hydroxy-2-methylbutanoyl-CoA(4-)  (intracellular)
   Genes: MSMEG_1048 or MSMEG_1331 or MSMEG_1388 or MSMEG_1390 or MSMEG_2227 or MSMEG_2328 or MSMEG_2641 or MSMEG_3139 or MSMEG_4709 or MSMEG_5185 or MSMEG_5276 or MSMEG_5277 or MSMEG_5495 or MSMEG_5639 or MSMEG_5720 or MSMEG_5886 or MSMEG_5915 or MSMEG_6001 or MSMEG_6353

18. L-leucine:NAD+ oxidoreductase (deaminating), EC 1.4.1.9
   H(+) + NADH(2-) + NH4(+) + 4-methyl-2-oxopentanoate <=> L-leucine zwitterion + H2O + NAD(+)  (intracellular)
   Genes: MSMEG_4276

19. L-Leucine:2-oxoglutarate aminotransferase, EC 2.6.1.42, 2.6.1.6, 2.6.1.67
   4-methyl-2-oxopentanoate + L-glutamate <=> L-leucine zwitterion + 2-oxoglutarate  (intracellular)
   Genes: MSMEG_4276

20. L-Valine:2-oxoglutarate aminotransferase, EC 2.6.1.42, 2.6.1.6
   3-methyl-2-oxobutanoate + L-glutamate <=> L-valine zwitterion + 2-oxoglutarate  (intracellular)
   Genes: MSMEG_4276 or MSMEG_0688

21. L-Isoleucine:2-oxoglutarate aminotransferase, EC 2.6.1.42, 2.6.1.67
   2-oxoglutarate + L-isoleucine zwitterion <=> (S)-3-methyl-2-oxovalerate + L-glutamate  (intracellular)
   Genes: MSMEG_4276

22. L-Isoleucine:oxygen oxidoreductase (deaminating), EC 1.4.3.2
   H2O + L-isoleucine zwitterion + dioxygen <=> NH4(+) + hydrogen peroxide + (S)-3-methyl-2-oxovalerate  (intracellular)
   Genes: MSMEG_4276

23. L-Valine:NAD+ oxidoreductase(deaminating), EC 1.4.1.23, 1.4.1.9
   H(+) + NADH(2-) + NH4(+) + 3-methyl-2-oxobutanoate <=> L-valine zwitterion + H2O + NAD(+)  (intracellular)
   Genes: MSMEG_0688 or MSMEG_4276

24. L-3-amino-isobutanoate:2-oxoglutarate aminotransferase, EC 2.6.1.22
   2-oxoglutarate + (S)-3-aminoisobutyric acid zwitterion <=> L-glutamate + (S)-methylmalonate semialdehyde  (intracellular)
   Genes: MSMEG_0581 or MSMEG_2959 or MSMEG_6685

25. R07600, EC 1.2.4.4
   H(+) + [Dihydrolipoyllysine-residue (2-methylpropanoyl)transferase] S-(2-methylpropanoyl)dihydrolipoyllysine + Thiamine diphosphate <=> 2-Methyl-1-hydroxypropyl-TPP + Enzyme N6-(lipoyl)lysine  (intracellular)
   Genes: MSMEG_2467

26. R07599, EC 1.2.4.4
   2 H(+) + 3-methyl-2-oxobutanoate + Thiamine diphosphate <=> CO(2) + 2-Methyl-1-hydroxypropyl-TPP  (intracellular)
   Genes: MSMEG_2467

27. R07601, EC 1.2.4.4
   2 H(+) + 4-methyl-2-oxopentanoate + Thiamine diphosphate <=> CO(2) + 3-Methyl-1-hydroxybutyl-TPP  (intracellular)
   Genes: MSMEG_2467

28. R07602, EC 1.2.4.4
   H(+) + [Dihydrolipoyllysine-residue (2-methylpropanoyl)transferase] S-(3-methylbutanoyl)dihydrolipoyllysine + Thiamine diphosphate <=> 3-Methyl-1-hydroxybutyl-TPP + Enzyme N6-(lipoyl)lysine  (intracellular)
   Genes: MSMEG_2467

29. (R)-Methylmalonyl-CoA CoA-carbonylmutase, EC 5.4.99.2
   succinyl-CoA(5-) <=> (R)-methylmalonyl-CoA(5-)  (intracellular)
   Genes: MSMEG_3158 or MSMEG_3159 or MSMEG_4880 or MSMEG_4881

30. Methylmalonyl-CoA epimerase, EC 5.1.99.1
   (R)-methylmalonyl-CoA(5-) <=> (S)-methylmalonyl-CoA(5-)  (intracellular)
   Genes: MSMEG_4921

31. (S)-3-Hydroxyisobutyryl-CoA hydro-lyase, EC 4.2.1.17
   H2O + methacrylyl-CoA <=> (S)-3-hydroxyisobutyryl-CoA  (intracellular)
   Genes: MSMEG_1048 or MSMEG_1331 or MSMEG_1388 or MSMEG_1390 or MSMEG_2227 or MSMEG_2328 or MSMEG_2641 or MSMEG_3139 or MSMEG_4709 or MSMEG_5185 or MSMEG_5276 or MSMEG_5277 or MSMEG_5495 or MSMEG_5639 or MSMEG_5720 or MSMEG_5886 or MSMEG_5915 or MSMEG_6001 or MSMEG_6353

32. 2-methylpropanoyl-CoA:(acceptor) 2,3-oxidoreductase, EC 1.3.8.1, 1.3.8.7, 1.3.99.-, 1.3.99.12
   AH2 + methacrylyl-CoA <=> isobutyryl-CoA + an oxidized electron acceptor  (intracellular)
   Genes: MSMEG_0102 or MSMEG_2080 or MSMEG_4826 or MSMEG_4832 or MSMEG_5491

33. (S)-2-methylbutanoyl-CoA:acceptor 2,3-oxidoreductase, EC 1.3.8.1, 1.3.8.7, 1.3.99.12, 1.3.99.2, 1.3.99.3
   AH2 + 2-methylbut-2-enoyl-CoA <=> 2-methylbutanoyl-CoA + an oxidized electron acceptor  (intracellular)
   Genes: MSMEG_0102 or MSMEG_2080 or MSMEG_4826 or MSMEG_4832 or MSMEG_5491

Subsystem: Valine, leucine and isoleucine degradation